Lysosome - Aeromonas hydrophila J-1
KEGG pathway ahj04142
Organism: Aeromonas hydrophila J-1 (Prokaryotes > Bacteria > other Gammaproteobacteria > Aeromonas)
Genes are placed on KEGG's reference pathway by orthology. The organism may not use every step.
Class: Cellular Processes > Transport and catabolism

Lysosomes are membrane-delimited organelles in animal cells serving as the cell's main digestive compartment to which all sorts of macromolecules are delivered for degradation. They contain more than 40 hydrolases in an acidic environment (pH of about 5). After synthesis in the ER, lysosomal enzymes are decorated with mannose-6-phosphate residues, which are recognized by mannose-6-phosphate receptors in the trans-Golgi network. They are packaged into clathrin-coated vesicles and are transported to late endosomes. Substances for digestion are acquired by the lysosomes via a series of processes including endocytosis, phagocytosis, and autophagy.

Genes:
  V469_05985: beta-hexosaminidase [K12373; EC 3.2.1.52]
  V469_14775: beta-N-acetylhexosaminidase [K12373; EC 3.2.1.52]
  V469_15065: hyaluronidase [K01197; EC 3.2.1.35]
